# Valine, leucine and isoleucine degradation - Helicobacter pylori UM066
KEGG pathway hpyu00280
Organism: Helicobacter pylori UM066 (Prokaryotes > Bacteria > Campylobacterota > Helicobacter)
Derived from the reference map by orthology, which does not show that the pathway is active here.
Class: Metabolism > Amino acid metabolism

Reactions:
  L-Leucine <=> 4-Methyl-2-oxopentanoate. L-Leucine + 2-Oxoglutarate <=> 4-Methyl-2-oxopentanoate + L-Glutamate (R01090, EC 2.6.1.42). Catalysed by branched-chain amino acid aminotransferase: K751_00435.
  Acetyl-CoA <=> Acetoacetyl-CoA. 2 Acetyl-CoA <=> CoA + Acetoacetyl-CoA (R00238, EC 2.3.1.9). Catalysed by acetyl-CoA C-acetyltransferase: K751_03935.
  Acetoacetate <=> Acetoacetyl-CoA. Succinyl-CoA + Acetoacetate <=> Succinate + Acetoacetyl-CoA (R00410, EC 2.8.3.5). Catalysed by 3-oxoacid CoA-transferase subunit A: K751_03930; 3-oxoacid CoA-transferase subunit B: K751_03925.
  L-Valine <=> 3-Methyl-2-oxobutanoic acid. L-Valine + 2-Oxoglutarate <=> 3-Methyl-2-oxobutanoic acid + L-Glutamate (R01214, EC 2.6.1.42). Catalysed by branched-chain amino acid aminotransferase: K751_00435.
  L-Isoleucine <=> (S)-3-Methyl-2-oxopentanoic acid. L-Isoleucine + 2-Oxoglutarate <=> (S)-3-Methyl-2-oxopentanoic acid + L-Glutamate (R02199, EC 2.6.1.42). Catalysed by branched-chain amino acid aminotransferase: K751_00435.
